Pathway: Metabolic pathways - Clostridium botulinum B Eklund 17B (NRP) (part 1 of 6)
KEGG pathway cbk01100
Organism: Clostridium botulinum B Eklund 17B (NRP) (Prokaryotes > Bacteria > Clostridia > Clostridium)
Derived from the reference map by orthology, which does not show that the pathway is active here.
Class: Pathway map

Fatty acid biosynthesis, elongation (module M00083, complete in this genome)
1. Acetyl-[acyl-carrier protein] + Malonyl-[acyl-carrier protein] <=> Acetoacetyl-[acp]. Acetyl-[acyl-carrier protein] + Malonyl-[acyl-carrier protein] <=> Acetoacetyl-[acp] + CO2 + Acyl-carrier protein (R04355, EC 2.3.1.179). Catalysed by 3-oxoacyl-[acyl-carrier-protein] synthase II: fabF (CLL_A1151).
2. Acetoacetyl-[acp] <=> (3R)-3-Hydroxybutanoyl-[acyl-carrier protein]. (3R)-3-Hydroxybutanoyl-[acyl-carrier protein] + NADP+ <=> Acetoacetyl-[acp] + NADPH + H+ (R04533, EC 1.1.1.100). Catalysed by 3-oxoacyl-[acyl-carrier protein] reductase: CLL_A1087, fabG (CLL_A1150), CLL_A1160.
3. (3R)-3-Hydroxybutanoyl-[acyl-carrier protein] <=> But-2-enoyl-[acyl-carrier protein]. (3R)-3-Hydroxybutanoyl-[acyl-carrier protein] <=> But-2-enoyl-[acyl-carrier protein] + H2O (R04428, EC 4.2.1.59). Catalysed by 3-hydroxyacyl-[acyl-carrier-protein] dehydratase: fabZ (CLL_A1153).
4. But-2-enoyl-[acyl-carrier protein] <=> Butyryl-[acp]. Butyryl-[acp] + NAD+ <=> But-2-enoyl-[acyl-carrier protein] + NADH + H+ (R04429, EC 1.3.1.9). Catalysed by enoyl-[acyl-carrier protein] reductase II: CLL_A1148.
5. Butyryl-[acp] + Malonyl-[acyl-carrier protein] <=> 3-Oxohexanoyl-[acp]. Butyryl-[acp] + Malonyl-[acyl-carrier protein] <=> 3-Oxohexanoyl-[acp] + CO2 + Acyl-carrier protein (R04952, EC 2.3.1.179). Catalysed by 3-oxoacyl-[acyl-carrier-protein] synthase II: fabF.
6. 3-Oxohexanoyl-[acp] <=> (3R)-3-Hydroxyhexanoyl-[acyl-carrier protein]. (3R)-3-Hydroxyhexanoyl-[acyl-carrier protein] + NADP+ <=> 3-Oxohexanoyl-[acp] + NADPH + H+ (R04953, EC 1.1.1.100). Catalysed by 3-oxoacyl-[acyl-carrier protein] reductase: CLL_A1087, fabG, CLL_A1160.
7. (3R)-3-Hydroxyhexanoyl-[acyl-carrier protein] <=> trans-Hex-2-enoyl-[acp]. (3R)-3-Hydroxyhexanoyl-[acyl-carrier protein] <=> trans-Hex-2-enoyl-[acp] + H2O (R04954, EC 4.2.1.59). Catalysed by 3-hydroxyacyl-[acyl-carrier-protein] dehydratase: fabZ.
8. trans-Hex-2-enoyl-[acp] <=> Hexanoyl-[acp]. Hexanoyl-[acp] + NAD+ <=> trans-Hex-2-enoyl-[acp] + NADH + H+ (R04955, EC 1.3.1.9). Catalysed by enoyl-[acyl-carrier protein] reductase II: CLL_A1148.
9. Hexanoyl-[acp] + Malonyl-[acyl-carrier protein] <=> 3-Oxooctanoyl-[acp]. Hexanoyl-[acp] + Malonyl-[acyl-carrier protein] <=> 3-Oxooctanoyl-[acp] + CO2 + Acyl-carrier protein (R04957, EC 2.3.1.179). Catalysed by 3-oxoacyl-[acyl-carrier-protein] synthase II: fabF.
10. 3-Oxooctanoyl-[acp] <=> (3R)-3-Hydroxyoctanoyl-[acyl-carrier protein]. (3R)-3-Hydroxyoctanoyl-[acyl-carrier protein] + NADP+ <=> 3-Oxooctanoyl-[acp] + NADPH + H+ (R04536, EC 1.1.1.100). Catalysed by 3-oxoacyl-[acyl-carrier protein] reductase: CLL_A1087, fabG, CLL_A1160.
11. (3R)-3-Hydroxyoctanoyl-[acyl-carrier protein] <=> trans-Oct-2-enoyl-[acp]. (3R)-3-Hydroxyoctanoyl-[acyl-carrier protein] <=> trans-Oct-2-enoyl-[acp] + H2O (R04537, EC 4.2.1.59). Catalysed by 3-hydroxyacyl-[acyl-carrier-protein] dehydratase: fabZ.
12. trans-Oct-2-enoyl-[acp] <=> Octanoyl-[acp]. Octanoyl-[acp] + NAD+ <=> trans-Oct-2-enoyl-[acp] + NADH + H+ (R04958, EC 1.3.1.9). Catalysed by enoyl-[acyl-carrier protein] reductase II: CLL_A1148.
13. Octanoyl-[acp] + Malonyl-[acyl-carrier protein] <=> 3-Oxodecanoyl-[acp]. Octanoyl-[acp] + Malonyl-[acyl-carrier protein] <=> 3-Oxodecanoyl-[acp] + CO2 + Acyl-carrier protein (R04960, EC 2.3.1.179). Catalysed by 3-oxoacyl-[acyl-carrier-protein] synthase II: fabF.
14. 3-Oxodecanoyl-[acp] <=> (3R)-3-Hydroxydecanoyl-[acyl-carrier protein]. (3R)-3-Hydroxydecanoyl-[acyl-carrier protein] + NADP+ <=> 3-Oxodecanoyl-[acp] + NADPH (R04534, EC 1.1.1.100). Catalysed by 3-oxoacyl-[acyl-carrier protein] reductase: CLL_A1087, fabG, CLL_A1160.
15. (3R)-3-Hydroxydecanoyl-[acyl-carrier protein] <=> trans-Dec-2-enoyl-[acp]. (3R)-3-Hydroxydecanoyl-[acyl-carrier protein] <=> trans-Dec-2-enoyl-[acp] + H2O (R04535, EC 4.2.1.59). Catalysed by 3-hydroxyacyl-[acyl-carrier-protein] dehydratase: fabZ.
16. trans-Dec-2-enoyl-[acp] <=> Decanoyl-[acp]. Decanoyl-[acp] + NAD+ <=> trans-Dec-2-enoyl-[acp] + NADH + H+ (R04961, EC 1.3.1.9). Catalysed by enoyl-[acyl-carrier protein] reductase II: CLL_A1148.
17. Decanoyl-[acp] + Malonyl-[acyl-carrier protein] <=> 3-Oxododecanoyl-[acp]. Decanoyl-[acp] + Malonyl-[acyl-carrier protein] <=> 3-Oxododecanoyl-[acp] + CO2 + Acyl-carrier protein (R04963, EC 2.3.1.179). Catalysed by 3-oxoacyl-[acyl-carrier-protein] synthase II: fabF.
18. 3-Oxododecanoyl-[acp] <=> (3R)-3-Hydroxydodecanoyl-[acyl-carrier protein]. (3R)-3-Hydroxydodecanoyl-[acyl-carrier protein] + NADP+ <=> 3-Oxododecanoyl-[acp] + NADPH + H+ (R04964, EC 1.1.1.100). Catalysed by 3-oxoacyl-[acyl-carrier protein] reductase: CLL_A1087, fabG, CLL_A1160.
19. (3R)-3-Hydroxydodecanoyl-[acyl-carrier protein] <=> trans-Dodec-2-enoyl-[acp]. (3R)-3-Hydroxydodecanoyl-[acyl-carrier protein] <=> trans-Dodec-2-enoyl-[acp] + H2O (R04965, EC 4.2.1.59). Catalysed by 3-hydroxyacyl-[acyl-carrier-protein] dehydratase: fabZ.
20. trans-Dodec-2-enoyl-[acp] <=> Dodecanoyl-[acyl-carrier protein]. Dodecanoyl-[acyl-carrier protein] + NAD+ <=> trans-Dodec-2-enoyl-[acp] + NADH + H+ (R04724, EC 1.3.1.9). Catalysed by enoyl-[acyl-carrier protein] reductase II: CLL_A1148.
21. Dodecanoyl-[acyl-carrier protein] + Malonyl-[acyl-carrier protein] <=> 3-Oxotetradecanoyl-[acp]. Dodecanoyl-[acyl-carrier protein] + Malonyl-[acyl-carrier protein] <=> 3-Oxotetradecanoyl-[acp] + CO2 + Acyl-carrier protein (R04726, EC 2.3.1.179). Catalysed by 3-oxoacyl-[acyl-carrier-protein] synthase II: fabF.
22. 3-Oxotetradecanoyl-[acp] <=> (3R)-3-Hydroxytetradecanoyl-[acyl-carrier protein]. (3R)-3-Hydroxytetradecanoyl-[acyl-carrier protein] + NADP+ <=> 3-Oxotetradecanoyl-[acp] + NADPH + H+ (R04566, EC 1.1.1.100). Catalysed by 3-oxoacyl-[acyl-carrier protein] reductase: CLL_A1087, fabG, CLL_A1160.
23. (3R)-3-Hydroxytetradecanoyl-[acyl-carrier protein] <=> trans-Tetradec-2-enoyl-[acp]. (3R)-3-Hydroxytetradecanoyl-[acyl-carrier protein] <=> trans-Tetradec-2-enoyl-[acp] + H2O (R04568, EC 4.2.1.59). Catalysed by 3-hydroxyacyl-[acyl-carrier-protein] dehydratase: fabZ.
24. trans-Tetradec-2-enoyl-[acp] <=> Tetradecanoyl-[acp]. Tetradecanoyl-[acp] + NAD+ <=> trans-Tetradec-2-enoyl-[acp] + NADH + H+ (R04966, EC 1.3.1.9). Catalysed by enoyl-[acyl-carrier protein] reductase II: CLL_A1148.
25. Tetradecanoyl-[acp] + Malonyl-[acyl-carrier protein] <=> 3-Oxohexadecanoyl-[acp]. Tetradecanoyl-[acp] + Malonyl-[acyl-carrier protein] <=> 3-Oxohexadecanoyl-[acp] + CO2 + Acyl-carrier protein (R04968, EC 2.3.1.179). Catalysed by 3-oxoacyl-[acyl-carrier-protein] synthase II: fabF.
26. 3-Oxohexadecanoyl-[acp] <=> (3R)-3-Hydroxypalmitoyl-[acyl-carrier protein]. (3R)-3-Hydroxypalmitoyl-[acyl-carrier protein] + NADP+ <=> 3-Oxohexadecanoyl-[acp] + NADPH + H+ (R04543, EC 1.1.1.100). Catalysed by 3-oxoacyl-[acyl-carrier protein] reductase: CLL_A1087, fabG, CLL_A1160.
27. (3R)-3-Hydroxypalmitoyl-[acyl-carrier protein] <=> trans-Hexadec-2-enoyl-[acp]. (3R)-3-Hydroxypalmitoyl-[acyl-carrier protein] <=> trans-Hexadec-2-enoyl-[acp] + H2O (R04544, EC 4.2.1.59). Catalysed by 3-hydroxyacyl-[acyl-carrier-protein] dehydratase: fabZ.
28. trans-Hexadec-2-enoyl-[acp] <=> Hexadecanoyl-[acp]. Hexadecanoyl-[acp] + NAD+ <=> trans-Hexadec-2-enoyl-[acp] + NADH + H+ (R04969, EC 1.3.1.9). Catalysed by enoyl-[acyl-carrier protein] reductase II: CLL_A1148.

Cobalamin biosynthesis, anaerobic, uroporphyrinogen III => sirohydrochlorin => cobyrinate a,c-diamide (module M00924, complete in this genome)
1. Uroporphyrinogen III <=> Precorrin 2. 2 S-Adenosyl-L-methionine + Uroporphyrinogen III <=> 2 S-Adenosyl-L-homocysteine + Precorrin 2 (R03194, EC 2.1.1.107). Catalysed by uroporphyrinogen III methyltransferase / synthase: CLL_A2906.
2. Precorrin 2 <=> Sirohydrochlorin. Precorrin 2 + NAD+ <=> Sirohydrochlorin + NADH + H+ (R03947, EC 1.3.1.76). Catalysed by precorrin-2 dehydrogenase: CLL_A2908.
3. Sirohydrochlorin <=> Cobalt-sirohydrochlorin. Sirohydrochlorin + Cobalt ion <=> Cobalt-sirohydrochlorin + 2 H+ (R05807, EC 4.99.1.3). Catalysed by sirohydrochlorin cobaltochelatase: CLL_A2903, CLL_A2939.
4. Cobalt-sirohydrochlorin <=> Cobalt-factor III. Cobalt-sirohydrochlorin + S-Adenosyl-L-methionine <=> Cobalt-factor III + S-Adenosyl-L-homocysteine (R05808, EC 2.1.1.151). Catalysed by precorrin-2/cobalt-factor-2 C20-methyltransferase: cobI (CLL_A2933).
5. Cobalt-factor III <=> Cobalt-precorrin 4. S-Adenosyl-L-methionine + Cobalt-factor III + Reduced acceptor <=> S-Adenosyl-L-homocysteine + Cobalt-precorrin 4 + Acceptor (R11580, EC 2.1.1.272). Catalysed by precorrin-3B C17-methyltransferase / cobalt-factor III methyltransferase: cobJ (CLL_A2930).
6. Cobalt-precorrin 4 <=> Cobalt-precorrin 5A. Cobalt-precorrin 4 + S-Adenosyl-L-methionine <=> Cobalt-precorrin 5A + S-Adenosyl-L-homocysteine (R05810, EC 2.1.1.271). Catalysed by precorrin-4/cobalt-precorrin-4 C11-methyltransferase: cobM (CLL_A2932).
7. Cobalt-precorrin 5A <=> Cobalt-precorrin 5B. Cobalt-precorrin 5A + H2O <=> Cobalt-precorrin 5B + Acetaldehyde (R07772, EC 3.7.1.12). Catalysed by cobalt-precorrin 5A hydrolase: CLL_A2931.
8. Cobalt-precorrin 5B <=> Cobalt-precorrin 6. Cobalt-precorrin 5B + S-Adenosyl-L-methionine <=> Cobalt-precorrin 6 + S-Adenosyl-L-homocysteine (R07773, EC 2.1.1.195). Catalysed by cobalt-precorrin-5B (C1)-methyltransferase: cbiD (CLL_A2936).
9. Cobalt-precorrin 6 <=> Cobalt-dihydro-precorrin 6. Cobalt-precorrin 6 + NADH + H+ <=> Cobalt-dihydro-precorrin 6 + NAD+ (R05812, EC 1.3.1.106). Catalysed by precorrin-6A/cobalt-precorrin-6A reductase: cobK (CLL_A2929).
10. Cobalt-dihydro-precorrin 6 <=> Cobalt-precorrin 7. Cobalt-dihydro-precorrin 6 + S-Adenosyl-L-methionine <=> Cobalt-precorrin 7 + S-Adenosyl-L-homocysteine + CO2 (R07774, EC 2.1.1.196). Catalysed by cobalt-precorrin-6B (C15)-methyltransferase: cbiT (CLL_A2934).
11. Cobalt-precorrin 7 <=> Cobalt-precorrin 8. Cobalt-precorrin 7 + S-Adenosyl-L-methionine <=> Cobalt-precorrin 8 + S-Adenosyl-L-homocysteine (R07775, EC 2.1.1.289). Catalysed by cobalt-precorrin-7 (C5)-methyltransferase: cbiE (CLL_A2935).
12. Cobalt-precorrin 8 <=> Cobyrinate (R05814, EC 5.4.99.60). Catalysed by precorrin-8X/cobalt-precorrin-8 methylmutase: cobH (CLL_A2937).
13. Cobyrinate <=> Cob(II)yrinate a,c diamide. Cobyrinate + 2 L-Glutamine + 2 ATP + 2 H2O <=> Cob(II)yrinate a,c diamide + 2 L-Glutamate + 2 ADP + 2 Orthophosphate (R05815, EC 6.3.5.11). Catalysed by cobyrinic acid a,c-diamide synthase: cobB (CLL_A2938).

Valine/isoleucine biosynthesis, pyruvate => valine / 2-oxobutanoate => isoleucine (module M00019, complete in this genome)
1. Pyruvate <=> (S)-2-Acetolactate. (S)-2-Acetolactate + CO2 <=> 2 Pyruvate (R00226, EC 2.2.1.6). Catalysed by acetolactate synthase I/II/III large subunit: ilvB (CLL_A0326), ilvB (CLL_A0727), CLL_A2334, CLL_A3272; acetolactate synthase I/III small subunit: ilvN (CLL_A0321), ilvN (CLL_A0726).
2. (S)-2-Acetolactate <=> 3-Hydroxy-3-methyl-2-oxobutanoic acid (R05071, EC 1.1.1.86). Catalysed by ketol-acid reductoisomerase: ilvC (CLL_A0327).
3. 3-Hydroxy-3-methyl-2-oxobutanoic acid => (R)-2,3-Dihydroxy-3-methylbutanoate. (R)-2,3-Dihydroxy-3-methylbutanoate + NADP+ <=> 3-Hydroxy-3-methyl-2-oxobutanoic acid + NADPH + H+ (R04440, EC 1.1.1.86). Catalysed by ketol-acid reductoisomerase: ilvC.
  Alternative to steps 2-3: (S)-2-Acetolactate => (R)-2,3-Dihydroxy-3-methylbutanoate. (R)-2,3-Dihydroxy-3-methylbutanoate + NADP+ <=> (S)-2-Acetolactate + NADPH + H+ (R04439, EC 1.1.1.86). Catalysed by ketol-acid reductoisomerase: ilvC.
4. (R)-2,3-Dihydroxy-3-methylbutanoate <=> 3-Methyl-2-oxobutanoic acid. (R)-2,3-Dihydroxy-3-methylbutanoate <=> 3-Methyl-2-oxobutanoic acid + H2O (R04441, EC 4.2.1.9). Catalysed by dihydroxy-acid dehydratase: ilvD (CLL_A0325).
5. 3-Methyl-2-oxobutanoic acid <=> L-Valine. L-Valine + 2-Oxoglutarate <=> 3-Methyl-2-oxobutanoic acid + L-Glutamate (R01214, EC 2.6.1.42). Catalysed by branched-chain amino acid aminotransferase: CLL_A0794, ilvE (CLL_A1088).
6. New starting compound: 2-Oxobutanoate <=> (S)-2-Aceto-2-hydroxybutanoate. Pyruvate + 2-Oxobutanoate <=> (S)-2-Aceto-2-hydroxybutanoate + CO2 (R08648, EC 2.2.1.6). Catalysed by acetolactate synthase I/II/III large subunit: ilvB, CLL_A2334, CLL_A3272; acetolactate synthase I/III small subunit: ilvN.
7. (S)-2-Aceto-2-hydroxybutanoate <=> (R)-3-Hydroxy-3-methyl-2-oxopentanoate (R05069, EC 1.1.1.86). Catalysed by ketol-acid reductoisomerase: ilvC.
8. (R)-3-Hydroxy-3-methyl-2-oxopentanoate => (R)-2,3-Dihydroxy-3-methylpentanoate. (R)-2,3-Dihydroxy-3-methylpentanoate + NADP+ <=> (R)-3-Hydroxy-3-methyl-2-oxopentanoate + NADPH + H+ (R05068, EC 1.1.1.86). Catalysed by ketol-acid reductoisomerase: ilvC.
9. (R)-2,3-Dihydroxy-3-methylpentanoate <=> (S)-3-Methyl-2-oxopentanoic acid. (R)-2,3-Dihydroxy-3-methylpentanoate <=> (S)-3-Methyl-2-oxopentanoic acid + H2O (R05070, EC 4.2.1.9). Catalysed by dihydroxy-acid dehydratase: ilvD.
10. (S)-3-Methyl-2-oxopentanoic acid <=> L-Isoleucine. L-Isoleucine + 2-Oxoglutarate <=> (S)-3-Methyl-2-oxopentanoic acid + L-Glutamate (R02199, EC 2.6.1.42). Catalysed by branched-chain amino acid aminotransferase: CLL_A0794, ilvE.

Glycolysis (Embden-Meyerhof pathway), glucose => pyruvate (module M00001, complete in this genome)
1. alpha-D-Glucose <=> alpha-D-Glucose 6-phosphate. ATP + alpha-D-Glucose <=> ADP + alpha-D-Glucose 6-phosphate (R01786, EC 2.7.1.2). Catalysed by glucokinase: CLL_A2056, CLL_A3397.
2. alpha-D-Glucose 6-phosphate <=> D-Fructose 6-phosphate (R13199, EC 5.3.1.9). Catalysed by glucose-6-phosphate isomerase: pgi (CLL_A0403).
3. D-Fructose 6-phosphate <=> D-Fructose 1,6-bisphosphate. ATP + D-Fructose 6-phosphate <=> ADP + D-Fructose 1,6-bisphosphate (R00756, EC 2.7.1.11). Catalysed by 6-phosphofructokinase 1: pfkA (CLL_A3337); ATP-dependent phosphofructokinase / diphosphate-dependent phosphofructokinase: CLL_A0769.
4. D-Fructose 1,6-bisphosphate <=> Glycerone phosphate + D-Glyceraldehyde 3-phosphate (R01068, EC 4.1.2.13). Catalysed by fructose-bisphosphate aldolase, class II: CLL_A1301, fba (CLL_A3113).
5. Glycerone phosphate <=> D-Glyceraldehyde 3-phosphate. D-Glyceraldehyde 3-phosphate <=> Glycerone phosphate (R01015, EC 5.3.1.1). Catalysed by triosephosphate isomerase (TIM): tpiA (CLL_A3064).
6. D-Glyceraldehyde 3-phosphate <=> 3-Phospho-D-glyceroyl phosphate. D-Glyceraldehyde 3-phosphate + Orthophosphate + NAD+ <=> 3-Phospho-D-glyceroyl phosphate + NADH + H+ (R01061, EC 1.2.1.12). Catalysed by glyceraldehyde 3-phosphate dehydrogenase (phosphorylating): gap (CLL_A3066).
7. 3-Phospho-D-glyceroyl phosphate <=> 3-Phospho-D-glycerate. ATP + 3-Phospho-D-glycerate <=> ADP + 3-Phospho-D-glyceroyl phosphate (R01512, EC 2.7.2.3). Catalysed by phosphoglycerate kinase: pgk (CLL_A3065).
8. 3-Phospho-D-glycerate <=> 2-Phospho-D-glycerate. 2-Phospho-D-glycerate <=> 3-Phospho-D-glycerate (R01518, EC 5.4.2.12). Catalysed by 2,3-bisphosphoglycerate-independent phosphoglycerate mutase: gpmI (CLL_A3058).
9. 2-Phospho-D-glycerate <=> Phosphoenolpyruvate. 2-Phospho-D-glycerate <=> Phosphoenolpyruvate + H2O (R00658, EC 4.2.1.11). Catalysed by enolase 1/2/3: eno (CLL_A3055).
10. Phosphoenolpyruvate <=> Pyruvate. ATP + Pyruvate <=> ADP + Phosphoenolpyruvate (R00200, EC 2.7.1.40). Catalysed by pyruvate kinase: pyk (CLL_A0557), CLL_A2841, pyk (CLL_A3336).

Cobalamin biosynthesis, cobyrinate a,c-diamide => cobalamin (module M00122, complete in this genome)
1. Cob(II)yrinate a,c diamide <=> Adenosyl cobyrinate a,c diamide. 2 ATP + 2 Cob(II)yrinate a,c diamide + [Reduced NADPH---hemoprotein reductase] <=> 2 Triphosphate + 2 Adenosyl cobyrinate a,c diamide + [Oxidized NADPH---hemoprotein reductase] (R12184, EC 2.5.1.17). Catalysed by cob(I)alamin adenosyltransferase: cobO (CLL_A2924).
2. Adenosyl cobyrinate a,c diamide <=> Adenosyl cobyrinate hexaamide. Adenosyl cobyrinate a,c diamide + 4 L-Glutamine + 4 ATP + 4 H2O <=> Adenosyl cobyrinate hexaamide + 4 L-Glutamate + 4 Orthophosphate + 4 ADP (R05225, EC 6.3.5.10). Catalysed by adenosylcobyric acid synthase: cobQ (CLL_A2917).
3. Adenosyl cobyrinate hexaamide <=> Adenosyl cobinamide. ATP + Adenosyl cobyrinate hexaamide + (R)-1-Aminopropan-2-ol <=> ADP + Orthophosphate + Adenosyl cobinamide (R07302, EC 6.3.1.10). Catalysed by adenosylcobinamide-phosphate synthase: cobD (CLL_A2919).
4. Adenosyl cobinamide <=> Adenosyl cobinamide phosphate. Adenosyl cobinamide + ATP <=> Adenosyl cobinamide phosphate + ADP (R05221, EC 2.7.1.156). Catalysed by adenosylcobinamide kinase / adenosylcobinamide-phosphate guanylyltransferase: CLL_A2921, CLL_A2923. Alternatively: Adenosyl cobinamide + GTP <=> Adenosyl cobinamide phosphate + GDP (R06558, EC 2.7.1.156). Catalysed by adenosylcobinamide kinase / adenosylcobinamide-phosphate guanylyltransferase: CLL_A2921, CLL_A2923.
  Alternative to steps 3-4: Adenosyl cobyrinate hexaamide <=> Adenosyl cobinamide phosphate. Adenosyl cobyrinate hexaamide + D-1-Aminopropan-2-ol O-phosphate + ATP <=> Adenosyl cobinamide phosphate + ADP + Orthophosphate (R06529, EC 6.3.1.10). Catalysed by adenosylcobinamide-phosphate synthase: cobD.
5. Adenosyl cobinamide phosphate <=> Adenosine-GDP-cobinamide. Adenosyl cobinamide phosphate + GTP <=> Adenosine-GDP-cobinamide + Diphosphate (R05222, EC 2.7.7.62). Catalysed by adenosylcobinamide kinase / adenosylcobinamide-phosphate guanylyltransferase: CLL_A2921, CLL_A2923.
6. New starting compound: Dimethylbenzimidazole <=> N1-(5-Phospho-alpha-D-ribosyl)-5,6-dimethylbenzimidazole. Nicotinate D-ribonucleotide + Dimethylbenzimidazole <=> Nicotinate + N1-(5-Phospho-alpha-D-ribosyl)-5,6-dimethylbenzimidazole + H+ (R04148, EC 2.4.2.21). Catalysed by nicotinate-nucleotide--dimethylbenzimidazole phosphoribosyltransferase: cobT (CLL_A2928).
7. N1-(5-Phospho-alpha-D-ribosyl)-5,6-dimethylbenzimidazole <=> alpha-Ribazole. N1-(5-Phospho-alpha-D-ribosyl)-5,6-dimethylbenzimidazole + H2O <=> alpha-Ribazole + Orthophosphate (R04594, EC 3.1.3.73). Catalysed by alpha-ribazole phosphatase: CLL_A2920.
8. Adenosine-GDP-cobinamide + alpha-Ribazole <=> Cobamide coenzyme. Cobamide coenzyme + GMP <=> Adenosine-GDP-cobinamide + alpha-Ribazole (R05223, EC 2.7.8.26). Catalysed by adenosylcobinamide-GDP ribazoletransferase: cobS (CLL_A2922).

Deoxyribonucleotide biosynthesis, ADP/GDP/CDP/UDP => dATP/dGTP/dCTP/dUTP (module M00053, complete in this genome)
1. ADP <=> dADP. dADP + Thioredoxin disulfide + H2O <=> Thioredoxin + ADP (R02017, EC 1.17.4.1). Catalysed by ribonucleoside-diphosphate reductase alpha chain: CLL_A0284; ribonucleoside-diphosphate reductase beta chain: CLL_A0285.
2. dADP <=> dATP. ATP + dADP <=> ADP + dATP (R01137, EC 2.7.4.6). Catalysed by nucleoside-diphosphate kinase: CLL_A0992.
3. New starting compound: GDP <=> dGDP. dGDP + Thioredoxin disulfide + H2O <=> GDP + Thioredoxin (R02019, EC 1.17.4.1). Catalysed by ribonucleoside-diphosphate reductase alpha chain: CLL_A0284; ribonucleoside-diphosphate reductase beta chain: CLL_A0285.
4. dGDP <=> dGTP. ATP + dGDP <=> ADP + dGTP (R01857, EC 2.7.4.6). Catalysed by nucleoside-diphosphate kinase: CLL_A0992.
5. New starting compound: CDP <=> dCDP. dCDP + Thioredoxin disulfide + H2O <=> Thioredoxin + CDP (R02024, EC 1.17.4.1). Catalysed by ribonucleoside-diphosphate reductase alpha chain: CLL_A0284; ribonucleoside-diphosphate reductase beta chain: CLL_A0285.
6. dCDP <=> dCTP. ATP + dCDP <=> ADP + dCTP (R02326, EC 2.7.4.6). Catalysed by nucleoside-diphosphate kinase: CLL_A0992.
7. New starting compound: UDP <=> dUDP. dUDP + Thioredoxin disulfide + H2O <=> Thioredoxin + UDP (R02018, EC 1.17.4.1). Catalysed by ribonucleoside-diphosphate reductase alpha chain: CLL_A0284; ribonucleoside-diphosphate reductase beta chain: CLL_A0285.
8. dUDP <=> dUTP. ATP + dUDP <=> ADP + dUTP (R02331, EC 2.7.4.6). Catalysed by nucleoside-diphosphate kinase: CLL_A0992.

Lysine biosynthesis, DAP dehydrogenase pathway, aspartate => lysine (module M00526, complete in this genome)
1. L-Aspartate <=> 4-Phospho-L-aspartate. ATP + L-Aspartate <=> ADP + 4-Phospho-L-aspartate (R00480, EC 2.7.2.4). Catalysed by aspartate kinase: CLL_A1047, dapG (CLL_A1282).
2. 4-Phospho-L-aspartate <=> L-Aspartate 4-semialdehyde. L-Aspartate 4-semialdehyde + Orthophosphate + NADP+ <=> 4-Phospho-L-aspartate + NADPH + H+ (R02291, EC 1.2.1.11). Catalysed by aspartate-semialdehyde dehydrogenase: asd (CLL_A2485).
3. L-Aspartate 4-semialdehyde <=> (2S,4S)-4-Hydroxy-2,3,4,5-tetrahydrodipicolinate. L-Aspartate 4-semialdehyde + Pyruvate <=> (2S,4S)-4-Hydroxy-2,3,4,5-tetrahydrodipicolinate + H2O (R10147, EC 4.3.3.7). Catalysed by 4-hydroxy-tetrahydrodipicolinate synthase: dapA (CLL_A2486), dapA (CLL_A3477).
4. (2S,4S)-4-Hydroxy-2,3,4,5-tetrahydrodipicolinate <=> 2,3,4,5-Tetrahydrodipicolinate. 2,3,4,5-Tetrahydrodipicolinate + NAD+ + H2O <=> (2S,4S)-4-Hydroxy-2,3,4,5-tetrahydrodipicolinate + NADH + H+ (R04198, EC 1.17.1.8). Catalysed by 4-hydroxy-tetrahydrodipicolinate reductase: dapB (CLL_A2487). Alternatively: 2,3,4,5-Tetrahydrodipicolinate + NADP+ + H2O <=> (2S,4S)-4-Hydroxy-2,3,4,5-tetrahydrodipicolinate + NADPH + H+ (R04199, EC 1.17.1.8). Catalysed by 4-hydroxy-tetrahydrodipicolinate reductase: dapB.
5. 2,3,4,5-Tetrahydrodipicolinate <=> L-2-Amino-6-oxoheptanedioate. L-2-Amino-6-oxoheptanedioate <=> 2,3,4,5-Tetrahydrodipicolinate + H2O (R04336). Non-enzymatic.
6. L-2-Amino-6-oxoheptanedioate <=> meso-2,6-Diaminoheptanedioate. meso-2,6-Diaminoheptanedioate + NADP+ + H2O <=> L-2-Amino-6-oxoheptanedioate + Ammonia + NADPH + H+ (R02755, EC 1.4.1.16). Catalysed by diaminopimelate dehydrogenase: CLL_A3000.
7. meso-2,6-Diaminoheptanedioate <=> L-Lysine. meso-2,6-Diaminoheptanedioate <=> L-Lysine + CO2 (R00451, EC 4.1.1.20). Catalysed by diaminopimelate decarboxylase: lysA (CLL_A3286).

UDP-MurNAc biosynthesis, Fru-6P => UDP-MurNAc (module M00995, complete in this genome)
1. D-Fructose 6-phosphate <=> D-Glucosamine 6-phosphate. L-Glutamine + D-Fructose 6-phosphate <=> L-Glutamate + D-Glucosamine 6-phosphate (R00768, EC 2.6.1.16). Catalysed by glutamine---fructose-6-phosphate transaminase (isomerizing): glmS (CLL_A0338).
2. D-Glucosamine 6-phosphate <=> alpha-D-Glucosamine 1-phosphate. alpha-D-Glucosamine 1-phosphate <=> D-Glucosamine 6-phosphate (R02060, EC 5.4.2.10). Catalysed by phosphoglucosamine mutase: glmM (CLL_A0300).
3. alpha-D-Glucosamine 1-phosphate <=> N-Acetyl-alpha-D-glucosamine 1-phosphate. Acetyl-CoA + alpha-D-Glucosamine 1-phosphate <=> CoA + N-Acetyl-alpha-D-glucosamine 1-phosphate (R05332, EC 2.3.1.157). Catalysed by bifunctional UDP-N-acetylglucosamine pyrophosphorylase / glucosamine-1-phosphate N-acetyltransferase: glmU (CLL_A0148).
4. N-Acetyl-alpha-D-glucosamine 1-phosphate <=> UDP-N-acetyl-alpha-D-glucosamine. UTP + N-Acetyl-alpha-D-glucosamine 1-phosphate <=> Diphosphate + UDP-N-acetyl-alpha-D-glucosamine (R00416, EC 2.7.7.23). Catalysed by bifunctional UDP-N-acetylglucosamine pyrophosphorylase / glucosamine-1-phosphate N-acetyltransferase: glmU.
5. UDP-N-acetyl-alpha-D-glucosamine <=> UDP-N-acetyl-3-(1-carboxyvinyl)-D-glucosamine. Phosphoenolpyruvate + UDP-N-acetyl-alpha-D-glucosamine <=> UDP-N-acetyl-3-(1-carboxyvinyl)-D-glucosamine + Orthophosphate (R00660, EC 2.5.1.7). Catalysed by UDP-N-acetylglucosamine 1-carboxyvinyltransferase: murA (CLL_A0501), murA (CLL_A3552).
6. UDP-N-acetyl-3-(1-carboxyvinyl)-D-glucosamine <=> UDP-N-acetylmuramate. UDP-N-acetylmuramate + NAD+ <=> UDP-N-acetyl-3-(1-carboxyvinyl)-D-glucosamine + NADH + H+ (R03191, EC 1.3.1.98). Catalysed by UDP-N-acetylmuramate dehydrogenase: murB (CLL_A3343). Alternatively: UDP-N-acetylmuramate + NADP+ <=> UDP-N-acetyl-3-(1-carboxyvinyl)-D-glucosamine + NADPH + H+ (R03192, EC 1.3.1.98). Catalysed by UDP-N-acetylmuramate dehydrogenase: murB.

De novo pyrimidine biosynthesis, glutamine (+ PRPP) => UMP (module M00051, complete in this genome)
1. L-Glutamine <=> Carbamoyl phosphate. 2 ATP + L-Glutamine + HCO3- + H2O <=> 2 ADP + Orthophosphate + L-Glutamate + Carbamoyl phosphate (R00575, EC 6.3.5.5). Catalysed by carbamoyl-phosphate synthase large subunit: carB (CLL_A0071), CLL_A0824; carbamoyl-phosphate synthase small subunit: carA (CLL_A0070).
2. Carbamoyl phosphate <=> N-Carbamoyl-L-aspartate. Carbamoyl phosphate + L-Aspartate <=> Orthophosphate + N-Carbamoyl-L-aspartate (R01397, EC 2.1.3.2). Catalysed by aspartate carbamoyltransferase catalytic subunit: pyrB (CLL_A2581); aspartate carbamoyltransferase regulatory subunit: CLL_A2580.
3. N-Carbamoyl-L-aspartate <=> (S)-Dihydroorotate. (S)-Dihydroorotate + H2O <=> N-Carbamoyl-L-aspartate (R01993, EC 3.5.2.3). Catalysed by dihydroorotase: pyrC (CLL_A2579).
4. (S)-Dihydroorotate <=> Orotate. (S)-Dihydroorotate + NAD+ <=> Orotate + H+ + NADH (R01869, EC 1.3.1.14). Catalysed by dihydroorotate dehydrogenase electron transfer subunit: pyrK (CLL_A2577); dihydroorotate dehydrogenase (NAD+) catalytic subunit: CLL_A0629, CLL_A2576.
5. Orotate + 5-Phospho-alpha-D-ribose 1-diphosphate <=> Orotidine 5'-phosphate. Orotidine 5'-phosphate + Diphosphate <=> Orotate + 5-Phospho-alpha-D-ribose 1-diphosphate (R01870, EC 2.4.2.10). Catalysed by orotate phosphoribosyltransferase: pyrE (CLL_A2575).
6. Orotidine 5'-phosphate <=> UMP. Orotidine 5'-phosphate <=> UMP + CO2 (R00965, EC 4.1.1.23). Catalysed by orotidine-5'-phosphate decarboxylase: pyrF (CLL_A2578).

Threonine biosynthesis, aspartate => homoserine => threonine (module M00018, complete in this genome)
1. L-Aspartate <=> 4-Phospho-L-aspartate. Reaction R00480 (CLL_A1047, dapG), as in step 1 of module M00526.
2. 4-Phospho-L-aspartate <=> L-Aspartate 4-semialdehyde. Reaction R02291 (asd), as in step 2 of module M00526.
3. L-Aspartate 4-semialdehyde <=> L-Homoserine. L-Homoserine + NAD+ <=> L-Aspartate 4-semialdehyde + NADH + H+ (R01773, EC 1.1.1.3). Catalysed by homoserine dehydrogenase: hom (CLL_A1041). Alternatively: L-Homoserine + NADP+ <=> L-Aspartate 4-semialdehyde + NADPH + H+ (R01775, EC 1.1.1.3). Catalysed by homoserine dehydrogenase: hom.
4. L-Homoserine <=> O-Phospho-L-homoserine. ATP + L-Homoserine <=> ADP + O-Phospho-L-homoserine (R01771, EC 2.7.1.39). Catalysed by homoserine kinase: thrB (CLL_A2897).
5. O-Phospho-L-homoserine <=> L-Threonine. O-Phospho-L-homoserine + H2O <=> L-Threonine + Orthophosphate (R01466, EC 4.2.3.1). Catalysed by threonine synthase: thrC (CLL_A2898).

Pyrimidine deoxyribonucleotide biosynthesis, UDP => dTTP (module M00938, complete in this genome)
1. UDP <=> dUDP. Reaction R02018 (CLL_A0284, CLL_A0285), as in step 7 of module M00053.
2. dUDP <=> dUTP. Reaction R02331 (CLL_A0992), as in step 8 of module M00053.
3. dUTP <=> dUMP. dUTP + H2O <=> dUMP + Diphosphate (R02100, EC 3.6.1.23). Catalysed by dUTP diphosphatase: dut (CLL_A0763).
4. dUMP <=> dTMP. dUMP + 5,10-Methylenetetrahydrofolate <=> Dihydrofolate + dTMP (R02101, EC 2.1.1.45). Catalysed by thymidylate synthase: thyA (CLL_A1349), thyA (CLL_A3448).
5. dTMP <=> dTDP. ATP + dTMP <=> ADP + dTDP (R02094, EC 2.7.4.9). Catalysed by dTMP kinase: CLL_A0198, CLL_A1347.
6. dTDP <=> dTTP. ATP + dTDP <=> ADP + dTTP (R02093, EC 2.7.4.6). Catalysed by nucleoside-diphosphate kinase: CLL_A0992.

Adenine ribonucleotide degradation, AMP => Urate (module M00958, complete in this genome)
1. AMP <=> IMP. Reaction R00181. No gene is listed for this step.
2. IMP <=> Inosine. IMP + H2O <=> Inosine + Orthophosphate (R01126, EC 3.1.3.5). Catalysed by 5'-nucleotidase: CLL_A1838; 5'/3'-nucleotidase: surE (CLL_A2994); 5'-nucleotidase / UDP-sugar diphosphatase: CLL_A2858.
3. From the substrate of step 1: AMP <=> Adenosine. AMP + H2O <=> Adenosine + Orthophosphate (R00183, EC 3.1.3.5). Catalysed by 5'-nucleotidase: CLL_A1838; 5'/3'-nucleotidase: surE; 5'-nucleotidase / UDP-sugar diphosphatase: CLL_A2858.
4. Adenosine <=> Inosine. Adenosine + H2O <=> Inosine + Ammonia (R01560, EC 3.5.4.4). Catalysed by purine-nucleoside/S-methyl-5'-thioadenosine phosphorylase / adenosine deaminase: CLL_A1194.
5. Inosine <=> Hypoxanthine. Inosine + Orthophosphate <=> Hypoxanthine + alpha-D-Ribose 1-phosphate (R01863, EC 2.4.2.1). Catalysed by purine-nucleoside phosphorylase: CLL_A1703; purine-nucleoside phosphorylase: deoD (CLL_A1585), deoD (CLL_A2969); purine-nucleoside/S-methyl-5'-thioadenosine phosphorylase / adenosine deaminase: CLL_A1194.
6. Hypoxanthine <=> Xanthine. Hypoxanthine + NAD+ + H2O <=> Xanthine + NADH + H+ (R01768, EC 1.17.1.4). Catalysed by xanthine dehydrogenase molybdenum-binding subunit: CLL_A0636; xanthine dehydrogenase FAD-binding subunit: CLL_A0637; xanthine dehydrogenase iron-sulfur-binding subunit: CLL_A0638.
7. Xanthine <=> Urate. Xanthine + NAD+ + H2O <=> Urate + NADH + H+ (R02103, EC 1.17.1.4). Catalysed by xanthine dehydrogenase molybdenum-binding subunit: CLL_A0636; xanthine dehydrogenase FAD-binding subunit: CLL_A0637; xanthine dehydrogenase iron-sulfur-binding subunit: CLL_A0638.

Ornithine biosynthesis, glutamate => ornithine (module M00028, complete in this genome)
1. L-Glutamate <=> N-Acetyl-L-glutamate. Acetyl-CoA + L-Glutamate <=> CoA + N-Acetyl-L-glutamate (R00259, EC 2.3.1.1). Catalysed by glutamate N-acetyltransferase / amino-acid N-acetyltransferase: argJ (CLL_A3117).
2. N-Acetyl-L-glutamate <=> N-Acetyl-L-glutamate 5-phosphate. ATP + N-Acetyl-L-glutamate <=> ADP + N-Acetyl-L-glutamate 5-phosphate (R02649, EC 2.7.2.8). Catalysed by acetylglutamate kinase: argB (CLL_A3118).
3. N-Acetyl-L-glutamate 5-phosphate <=> N-Acetyl-L-glutamate 5-semialdehyde. N-Acetyl-L-glutamate 5-semialdehyde + Orthophosphate + NADP+ <=> N-Acetyl-L-glutamate 5-phosphate + NADPH + H+ (R03443, EC 1.2.1.38). Catalysed by N-acetyl-gamma-glutamyl-phosphate reductase: argC (CLL_A3116).
